AGORA2 Escherichia coli MP021552 12: Nucleotide sugar metabolism
Organism: Escherichia coli MP021552 12
6 reactions and 23 genes.

reaction | equation | compartment | EC | gene rule | PMID
AGPGT: GTP:alpha-D-glucose-1-phosphate guanylyltransferase | D-Glucose 1-phosphate + GTP + proton => GDP-glucose + Diphosphate | cytosol | - | ECMP02155212_RS20015 or WP_000011616.1 | -
DDOGE: CDP-3,6-dideoxy-D-glucose 2-epimerase | CDP-3,6-dideoxy-D-glucose <=> CDP-3,6-dideoxy-D-mannose | cytosol | - | WP_000866670.1 or WP_001598534.1 or ECMP02155212_RS05720 or ECMP02155212_RS09470 | -
G1PAT: ADP:glucose-1-phosphate adenylyltransferase | ADP + D-Glucose 1-phosphate + proton <=> ADP alpha-D-glucoside(2-) + hydrogenphosphate | cytosol | - | WP_001425962.1 | -
G1PTT: Glucose-1-Phosphate Thymidylyltransferase | dTTP + D-Glucose 1-phosphate + proton => dTDP-glucose(2-) + Diphosphate | cytosol | 2.7.7.24 | ECMP02155212_RS23485 or WP_001471777.1 or ECMP02155212_RS14500 or WP_001681852.1 or ECMP02155212_RS05705 or WP_001376204.1 or ECMP02155212_RS00785 | -
TDPGDH: DTDPglucose 4, 6-Dehydratase | dTDP-glucose(2-) => dTDP-4-dehydro-6-deoxy-alpha-D-glucose(2-) + Water | cytosol | 4.2.1.46 | WP_001376207.1 or ECMP02155212_RS14490 or WP_001681851.1 or ECMP02155212_RS00795 or ECMP02155212_RS14535 or ECMP02155212_RS05710 or WP_001374049.1 | -
R5PPT: ATP:D-ribose-5-phosphate 1-phosphotransferase | ATP + alpha-D-Ribose 5-phosphate <=> ADP + proton + D-Ribose 1,5-bisphosphate | cytosol | - | ECMP02155212_RS18120 or WP_000068067.1 | -